Path2Models BMID000000141424: Cyanoamino acid metabolism
Organism: Stigmatella aurantiaca (strain DW4/3-1)
10 reactions and 31 genes.
The model assigns no subsystems; reactions are grouped by the KEGG pathway of their KEGG reaction, so a group may be only a fragment of its pathway. Arrows are two-way because the pipeline did not curate directions.

reaction | equation | compartment | EC | gene rule | PMID
MNXR2619_i: 5,10-Methylenetetrahydrofolate:glycine hydroxymethyltransferase | (6R)-5,10-methylenetetrahydrofolate + H2O + glycine <=> L-serine + (6S)-5,6,7,8-tetrahydrofolate | intracellular | 2.1.2.1 | STAUR_5616 or STAUR_5049 or MetaCyc_GCZI_5616_MONOMER | -
MNXR41383_i: (5-Glutamyl)-peptide:amino-acid 5-glutamyltransferase | H2O + gamma-Glutamyl-beta-cyanoalanine <=> H(+) + 3-cyano-L-alaninate + L-glutamate | intracellular | 2.3.2.2 | STAUR_5205 or STAUR_8077 | -
MNXR59575_i: gamma-Glutamyl-beta-aminopropiononitrile amidohydrolase | H2O + gamma-glutamyl-beta-aminopropiononitrile <=> β-aminopropionitrile + L-glutamate | intracellular | 2.3.2.2 | STAUR_5205 or STAUR_8077 | -
MNXR22682_i: RXN-5341.c | H2O + linamarin <=> beta-D-glucose + 2-hydroxy-2-methylpropanenitrile | intracellular | 3.2.1.21 | STAUR_0096 or STAUR_0867 or STAUR_1851 or STAUR_3865 or STAUR_5371 or STAUR_5372 or STAUR_6015 or STAUR_6863 or STAUR_8167 or MetaCyc_GCZI_5372_MONOMER or MetaCyc_GCZI_96_MONOMER or MetaCyc_GCZI_867_MONOMER or MetaCyc_GCZI_1618_MONOMER or MetaCyc_GCZI_2014_MONOMER or MetaCyc_GCZI_6015_MONOMER or MetaCyc_GCZI_6863_MONOMER or MetaCyc_GCZI_8167_MONOMER | -
MNXR23958_i: RXN-9674.c | beta-D-glucose + (2R)-2-hydroxy-2-methylbutanenitrile <=> lotaustralin + H2O | intracellular | 3.2.1.21 | STAUR_0096 or STAUR_0867 or STAUR_1851 or STAUR_3865 or STAUR_5371 or STAUR_5372 or STAUR_6015 or STAUR_6863 or STAUR_8167 or MetaCyc_GCZI_5372_MONOMER or MetaCyc_GCZI_96_MONOMER or MetaCyc_GCZI_867_MONOMER or MetaCyc_GCZI_1618_MONOMER or MetaCyc_GCZI_2014_MONOMER or MetaCyc_GCZI_6015_MONOMER or MetaCyc_GCZI_6863_MONOMER or MetaCyc_GCZI_8167_MONOMER | -
MNXR12066_i: RXN-9588.c | H2O + dhurrin <=> beta-D-glucose + (S)-4-hydroxymandelonitrile | intracellular | 3.2.1.-, 3.2.1.21 | STAUR_0096 or STAUR_0867 or STAUR_1851 or STAUR_3865 or STAUR_5371 or STAUR_5372 or STAUR_6015 or STAUR_6863 or STAUR_8167 | -
MNXR8496_i: amygdalin beta-glucosidase | H2O + (R)-amygdalin <=> (R)-prunasin + D-glucopyranose | intracellular | 3.2.1.117, 3.2.1.21 | STAUR_0096 or STAUR_0867 or STAUR_1851 or STAUR_3865 or STAUR_5371 or STAUR_5372 or STAUR_6015 or STAUR_6863 or STAUR_8167 | -
MNXR8497_i: (R)-Prunasin beta-D-glucohydrolase | H2O + (R)-prunasin <=> mandelonitrile + D-glucopyranose | intracellular | 3.2.1.118, 3.2.1.21 | STAUR_0096 or STAUR_0867 or STAUR_1851 or STAUR_3865 or STAUR_5371 or STAUR_5372 or STAUR_6015 or STAUR_6863 or STAUR_8167 | -
MNXR842_i: L-Asparagine amidohydrolase | NH4(+) + L-aspartate(1-) <=> L-asparagine zwitterion + H2O | intracellular | 3.5.1.1, 3.5.1.38, 3.5.5.4 | STAUR_5948 or STAUR_3898 or STAUR_4273 or STAUR_5482 or MetaCyc_GCZI_1777_MONOMER or MetaCyc_GCZI_5948_MONOMER | -
MNXR844_i: L-aspartate:ammonia ligase (AMP-forming) | H(+) + diphosphate(3-) + AMP + L-asparagine zwitterion <=> NH4(+) + ATP + L-aspartate(1-) | intracellular | 6.3.1.1, 6.3.5.4 | STAUR_3898 or STAUR_4273 or STAUR_5482 or STAUR_5948 or MetaCyc_GCZI_3898_MONOMER or MetaCyc_GCZI_4273_MONOMER or MetaCyc_GCZI_5482_MONOMER | -

Genes: STAUR_5948, STAUR_3898, STAUR_4273, STAUR_5482, MetaCyc_GCZI_1777_MONOMER, MetaCyc_GCZI_5948_MONOMER, STAUR_5616, STAUR_5049, MetaCyc_GCZI_5616_MONOMER, STAUR_5205, STAUR_8077, STAUR_0096, STAUR_0867, STAUR_1851, STAUR_3865, STAUR_5371, STAUR_5372, STAUR_6015, STAUR_6863, STAUR_8167, MetaCyc_GCZI_5372_MONOMER, MetaCyc_GCZI_96_MONOMER, MetaCyc_GCZI_867_MONOMER, MetaCyc_GCZI_1618_MONOMER, MetaCyc_GCZI_2014_MONOMER, MetaCyc_GCZI_6015_MONOMER, MetaCyc_GCZI_6863_MONOMER, MetaCyc_GCZI_8167_MONOMER, MetaCyc_GCZI_3898_MONOMER, MetaCyc_GCZI_4273_MONOMER, MetaCyc_GCZI_5482_MONOMER